A KEGG organism pathway
Organism: Agrococcus sp. Marseille-Q4369 (Prokaryotes > Bacteria > Actinomycetota > Agrococcus)
Genes are placed on KEGG's reference pathway by orthology. The organism may not use every step.

Reactions:
  Catechol => 2-Hydroxymuconate semialdehyde. Catechol + Oxygen <=> 2-Hydroxymuconate semialdehyde (R00816, EC 1.13.11.2). Catalysed by catechol 2,3-dioxygenase: JSQ78_03345.
  2-Hydroxymuconate <=> gamma-Oxalocrotonate (R03966, EC 5.3.2.6). Catalysed by 4-oxalocrotonate tautomerase: JSQ78_08025.
  3-Oxoadipyl-CoA => Succinyl-CoA + Acetyl-CoA. Succinyl-CoA + Acetyl-CoA <=> CoA + 3-Oxoadipyl-CoA (R00829, EC 2.3.1.16). Catalysed by acetyl-CoA acyltransferase: JSQ78_01935, JSQ78_07835.
  3-Oxopimeloyl-CoA => Glutaryl-CoA. 3-Oxopimeloyl-CoA + CoA <=> Glutaryl-CoA + Acetyl-CoA (R05586, EC 2.3.1.16). Catalysed by acetyl-CoA acyltransferase: JSQ78_01935, JSQ78_07835.
  Glutaryl-CoA => Crotonoyl-CoA. Glutaryl-CoA + Electron-transferring flavoprotein <=> Crotonoyl-CoA + Reduced electron-transferring flavoprotein + CO2 (R02488, EC 1.3.8.6). Catalysed by glutaryl-CoA dehydrogenase: JSQ78_09840, JSQ78_12365.
  Crotonoyl-CoA => (S)-3-Hydroxybutanoyl-CoA. (S)-3-Hydroxybutanoyl-CoA <=> Crotonoyl-CoA + H2O (R03026, EC 4.2.1.17). Catalysed by enoyl-CoA hydratase: JSQ78_07810.
  (S)-3-Hydroxybutanoyl-CoA => Acetoacetyl-CoA. (S)-3-Hydroxybutanoyl-CoA + NADP+ <=> Acetoacetyl-CoA + NADPH + H+ (R01976, EC 1.1.1.157). Catalysed by 3-hydroxybutyryl-CoA dehydrogenase: JSQ78_00220, JSQ78_09800.
  Acetoacetyl-CoA => Acetyl-CoA. 2 Acetyl-CoA <=> CoA + Acetoacetyl-CoA (R00238, EC 2.3.1.16, 2.3.1.9). Catalysed by acetyl-CoA C-acetyltransferase: JSQ78_03950; acetyl-CoA acyltransferase: JSQ78_01935, JSQ78_07835.
  3-Sulfocatechol => 2-Hydroxymuconate. 3-Sulfocatechol + Oxygen + H2O <=> 2-Hydroxymuconate + Sulfite (R07795, EC 1.13.11.2). Catalysed by catechol 2,3-dioxygenase: JSQ78_03345.

Name of this pathway: Benzoate degradation - Agrococcus sp. Marseille-Q4369
KEGG pathway agro00362
Class: Metabolism > Xenobiotics biodegradation and metabolism
